Transport  Peroxisomal in Saccharomyces cerevisiae S288C
Subsystem of iMM904 (hongzhonglu/Unified_Yeast_GEMs_Database), a genome-scale metabolic model of Saccharomyces cerevisiae S288C. It holds 44 reactions and 4 genes.

1. 3 4 hydroxyphenyl pyruvate peroxisomal transport via proton symport (34HPPt2p)
   3 4 Hydroxyphenyl pyruvate [cytosol] + H [cytosol] ⇌ 3 4 Hydroxyphenyl pyruvate [peroxisome] + H [peroxisome]

2. 4 hydroxy 2 oxoglutarate peroxisomal transport via diffusion (4H2OGLTtp)
   4 Hydroxy 2 oxoglutarate [cytosol] ⇌ 4 Hydroxy 2 oxoglutarate [peroxisome]

3. acetylcarnitine transport out of peroxisome (ACRNtp)
   O Acetylcarnitine [peroxisome] → O Acetylcarnitine [cytosol]

4. acetate transport peroxisomal (ACtp)
   Acetate [cytosol] ⇌ Acetate [peroxisome]

5. AKG transporter peroxisome (AKGtp)
   2 Oxoglutarate [cytosol] ⇌ 2 Oxoglutarate [peroxisome]

6. aspartate glutamate peroxisomal shuttle (ASPGLUtp)
   L Aspartate [cytosol] + L Glutamate [peroxisome] ⇌ L Glutamate [cytosol] + L Aspartate [peroxisome]

7. AMPATP transporter peroxisomal (ATP2tp_H)
   ATP [cytosol] + AMP [peroxisome] + H [peroxisome] → AMP [cytosol] + H [cytosol] + ATP [peroxisome]
   Genes: ANT1

8. ADPATP transporter peroxisomal (ATPtp_H)
   ATP [cytosol] + ADP [peroxisome] + H [peroxisome] → ADP [cytosol] + H [cytosol] + ATP [peroxisome]
   Genes: ANT1

9. CO2 peroxisomal transport (CO2tp)
   CO2 [cytosol] ⇌ CO2 [peroxisome]

10. carnitine acetylcarnitine carrier peroxisomal (CRNCARtp)
   L Carnitine [cytosol] + O Acetylcarnitine [peroxisome] → O Acetylcarnitine [cytosol] + L Carnitine [peroxisome]

11. carnitine transport into peroxsiome (CRNtp)
   L Carnitine [cytosol] → L Carnitine [peroxisome]

12. cystathione peroxisomal transport (CYSTtp)
   L Cystathionine [cytosol] ⇌ L Cystathionine [peroxisome]

13. L erythro 4 hydroxyglutamate peroxisomal transport via diffusion (E4HGLUtp)
   L erythro 4 Hydroxyglutamate [cytosol] ⇌ L erythro 4 Hydroxyglutamate [peroxisome]

14. fatty acid peroxisomal transport (FA100tp)
   Decanoate n C100 [cytosol] → Decanoate n C100 [peroxisome]

15. fatty acid peroxisomal transport (FA120tp)
   Dodecanoate n C120 [cytosol] → Dodecanoate n C120 [peroxisome]

16. fatty acid peroxisomal transport via ABC system (FA140COAabcp)
   Tetradecanoyl CoA n C140CoA [cytosol] + ATP [peroxisome] + H2O [peroxisome] → ADP [peroxisome] + H [peroxisome] + Phosphate [peroxisome] + Tetradecanoyl CoA n C140CoA [peroxisome]
   Genes: PXA1 and PXA2

17. fatty acid peroxisomal transport (FA140tp)
   tetradecanoate n C140 [cytosol] → tetradecanoate n C140 [peroxisome]

18. fatty acid peroxisomal transport via ABC system (FA141COAabcp)
   Tetradecenoyl CoA n C141CoA [cytosol] + ATP [peroxisome] + H2O [peroxisome] → ADP [peroxisome] + H [peroxisome] + Phosphate [peroxisome] + Tetradecenoyl CoA n C141CoA [peroxisome]
   Genes: PXA1 and PXA2

19. fatty acid peroxisomal transport (FA141tp)
   tetradecenoate n C141 [cytosol] → tetradecenoate n C141 [peroxisome]

20. fatty acyl CoA peroxisomal transport via ABC system (FA160COAabcp)
   Palmitoyl CoA n C160CoA [cytosol] + ATP [peroxisome] + H2O [peroxisome] → ADP [peroxisome] + H [peroxisome] + Phosphate [peroxisome] + Palmitoyl CoA n C160CoA [peroxisome]
   Genes: PXA1 and PXA2

21. fatty acid peroxisomal transport (FA160tp)
   Hexadecanoate n C160 [cytosol] → Hexadecanoate n C160 [peroxisome]

22. fatty acyl CoA peroxisomal transport via ABC system (FA161COAabcp)
   Hexadecenoyl CoA n C161CoA [cytosol] + ATP [peroxisome] + H2O [peroxisome] → ADP [peroxisome] + H [peroxisome] + Hexadecenoyl CoA n C161CoA [peroxisome] + Phosphate [peroxisome]
   Genes: PXA1 and PXA2

23. fatty acid peroxisomal transport (FA161tp)
   Hexadecenoate n C161 [cytosol] → Hexadecenoate n C161 [peroxisome]

24. fatty acyl CoA transport via ABC system (FA180COAabcp)
   Stearoyl CoA n C180CoA [cytosol] + ATP [peroxisome] + H2O [peroxisome] → ADP [peroxisome] + H [peroxisome] + Phosphate [peroxisome] + Stearoyl CoA n C180CoA [peroxisome]
   Genes: PXA1 and PXA2

25. fatty acyl CoA peroxisomal transport via ABC system (FA181COAabcp)
   Octadecenoyl CoA n C181CoA [cytosol] + ATP [peroxisome] + H2O [peroxisome] → ADP [peroxisome] + H [peroxisome] + Octadecenoyl CoA n C181CoA [peroxisome] + Phosphate [peroxisome]
   Genes: PXA1 and PXA2

26. fatty acyl CoA peroxisomal transport via ABC system (FA182COAabcp)
   Octadecynoyl CoA n C182CoA [cytosol] + ATP [peroxisome] + H2O [peroxisome] → ADP [peroxisome] + H [peroxisome] + Octadecynoyl CoA n C182CoA [peroxisome] + Phosphate [peroxisome]
   Genes: PXA1 and PXA2

27. fatty acid peroxisomal transport (FA240tp)
   tetracosanoate n C240 [cytosol] → tetracosanoate n C240 [peroxisome]
   Genes: FAT1

28. fatty acid peroxisomal transport (FA260tp)
   hexacosanoate n C260 [cytosol] → hexacosanoate n C260 [peroxisome]
   Genes: FAT1

29. fatty acid peroxisomal transport (FA80tp)
   octanoate n C80 [cytosol] → octanoate n C80 [peroxisome]

30. glyoxylate transport peroxisomal (GLXtp)
   Glyoxylate [cytosol] ⇌ Glyoxylate [peroxisome]

31. H2O transport peroxisomal (H2Otp)
   H2O [cytosol] ⇌ H2O [peroxisome]

32. Homocysteine peroxisomal transport via proton symport (HCYSt2p)
   H [cytosol] + L Homocysteine [cytosol] ⇌ H [peroxisome] + L Homocysteine [peroxisome]

33. fatty acid intracellular transport (HEXCCOAtx)
   Hexacosanoyl CoA n C260CoA [cytosol] ⇌ Hexacosanoyl CoA n C260CoA [peroxisome]

34. ammonia peroxisomal transport (NH4tp)
   Ammonium [cytosol] ⇌ Ammonium [peroxisome]

35. NMN peroxisomal transport via proton symport (NMNt2p)
   H [cytosol] + NMN [cytosol] ⇌ H [peroxisome] + NMN [peroxisome]

36. phosphate peroxisomal transport via proton symport (PIt2p)
   H [cytosol] + Phosphate [cytosol] ⇌ H [peroxisome] + Phosphate [peroxisome]

37. pyruvate peroxisomal transport via proton symport (PYRt2p)
   H [cytosol] + Pyruvate [cytosol] ⇌ H [peroxisome] + Pyruvate [peroxisome]

38. oxidized thioredoxin peroxisomal transport via diffusion (TRDOXtp)
   Oxidized thioredoxin [cytosol] ⇌ Oxidized thioredoxin [peroxisome]

39. reduced thioredoxin peroxisomal transport via diffusion (TRDRDtp)
   Reduced thioredoxin [cytosol] ⇌ Reduced thioredoxin [peroxisome]

40. fatty acid intracellular transport (TTCCOAtx)
   tetracosanoyl CoA n C240CoA [cytosol] ⇌ tetracosanoyl CoA n C240CoA [peroxisome]

41. tyrosine peroxisomal transport via proton symport (TYRt2p)
   H [cytosol] + L Tyrosine [cytosol] ⇌ H [peroxisome] + L Tyrosine [peroxisome]

42. citratemalate antiport into peroxisome (CITtap)
   L Malate [cytosol] + Citrate [peroxisome] ⇌ Citrate [cytosol] + L Malate [peroxisome]

43. citrateisocitrate antiport into peroxisome (CITtcp)
   Citrate [cytosol] + Isocitrate [peroxisome] ⇌ Isocitrate [cytosol] + Citrate [peroxisome]

44. malateoxaloacetate shuttle (MALOAAtp)
   Oxaloacetate [cytosol] + L Malate [peroxisome] ⇌ L Malate [cytosol] + Oxaloacetate [peroxisome]

Genes: ANT1, PXA1, PXA2, FAT1